Histidine Metabolism in an organism or community that the file does not name
Subsystem of target_model_Cluster29_nrps (kaist-sbml/gem), a genome-scale metabolic model of an organism or community that the file does not name. It holds 13 reactions and 16 genes.

1. phosphoribosylpyrophosphate synthetase, EC 2.7.6.1
   alpha-D-Ribose 5-phosphate + ATP ⇌ 5-Phospho-alpha-D-ribose 1-diphosphate + H+ + AMP  (cytoplasm)
   Genes: SVEN_RS14580

2. ATP phosphoribosyltransferase, EC 2.4.2.17
   ATP + 5-Phospho-alpha-D-ribose 1-diphosphate → 1-(5-Phosphoribosyl)-ATP + Diphosphate  (cytoplasm)
   Genes: SVEN_RS05030

3. phosphoribosyl-ATP pyrophosphatase, EC 3.6.1.31
   1-(5-Phosphoribosyl)-ATP + H2O → H+ + Diphosphate + 1-(5-Phosphoribosyl)-AMP  (cytoplasm)
   Genes: SVEN_RS05035

4. phosphoribosyl-AMP cyclohydrolase, EC 3.5.4.19
   1-(5-Phosphoribosyl)-AMP + H2O → 1-(5-Phosphoribosyl)-5-[(5-phosphoribosylamino)methylideneamino]imidazole-4-carboxamide  (cytoplasm)
   Genes: SVEN_RS08330

5. 1-(5-phosphoribosyl)-5-[(5-phosphoribosylamino)methylideneamino)imidazole-4-carboxamide isomerase (irreversible)
   1-(5-Phosphoribosyl)-5-[(5-phosphoribosylamino)methylideneamino]imidazole-4-carboxamide → 5-[(5-phospho-1-deoxyribulos-1-ylamino)methylideneamino]-1-(5-phosphoribosyl)imidazole-4-carboxamide  (cytoplasm)
   Genes: SVEN_RS08360

6. Imidazole-glycerol-3-phosphate synthase, EC 2.4.2.-, 4.1.3.-, 4.3.2.
   L-Glutamine + 5-[(5-phospho-1-deoxyribulos-1-ylamino)methylideneamino]-1-(5-phosphoribosyl)imidazole-4-carboxamide → D-erythro-1-(Imidazol-4-yl)glycerol 3-phosphate + H+ + L-Glutamate + 5-Amino-1-(5-Phospho-D-ribosyl)imidazole-4-carboxamide  (cytoplasm)
   Genes: SVEN_RS08350 and SVEN_RS08365

7. imidazoleglycerol-phosphate dehydratase, EC 4.2.1.19
   D-erythro-1-(Imidazol-4-yl)glycerol 3-phosphate → 3-(Imidazol-4-yl)-2-oxopropyl phosphate + H2O  (cytoplasm)
   Genes: SVEN_RS08375

8. histidinol-phosphate transaminase, EC 2.6.1.9
   3-(Imidazol-4-yl)-2-oxopropyl phosphate + L-Glutamate → L-Histidinol phosphate + 2-Oxoglutarate  (cytoplasm)
   Genes: SVEN_RS07360 or SVEN_RS08380 or SVEN_RS18335

9. histidinol-phosphatase, EC 3.1.3.15
   L-Histidinol phosphate + H2O → L-Histidinol + Phosphate  (cytoplasm)
   Genes: SVEN_RS24135

10. histidinol dehydrogenase, EC 1.1.1.23
   2 NAD+ + L-Histidinol + H2O → L-Histidine + 2 NADH + 3 H+  (cytoplasm)
   Genes: SVEN_RS08385

11. histidase
   L-Histidine → Urocanate + Ammonium  (cytoplasm)
   Genes: SVEN_RS22855

12. urocanase, EC 4.2.1.49
   Urocanate + H2O → 4-Imidazolone-5-propanoate  (cytoplasm)
   Genes: SVEN_RS13940

13. imidazolonepropionase, EC 3.5.2, 3.5.2.7
   4-Imidazolone-5-propanoate + H2O → N-Formimidoyl-L-glutamate + H+  (cytoplasm)
   Genes: SVEN_RS13925

Genes: SVEN_RS05030, SVEN_RS22855, SVEN_RS08385, SVEN_RS24135, SVEN_RS07360, SVEN_RS08380, SVEN_RS18335, SVEN_RS08350, SVEN_RS08365, SVEN_RS08375, SVEN_RS13925, SVEN_RS08330, SVEN_RS05035, SVEN_RS08360, SVEN_RS14580, SVEN_RS13940